Methane metabolism in an organism or community that the file does not name
Subsystem of Glutamicibacter_sp_S15_bc15_testmultiplegenomes (TheMEMOLab/SalmonMicrobialGenomeAtlas_SMGA), a genome-scale metabolic model of an organism or community that the file does not name. It holds 6 reactions and 4 genes.
The model file names no subsystems; reactions are grouped by the subsystem or pathway that their identifiers have in BiGG, VMH, KEGG or MetaCyc, so a group may be only a fragment of its pathway.

- ab6p3hxl <-> D-Fructose 6-phosphate in the cytosol. D arabino hex 3 ulose 6 phosphate isomerase (EC 5.3.1.27), encoded by Glutamicibacter_sp._S15_bc15__testmultiplegenomes.RAST.CDS.1203.
- ATP + D-Fructose 6-phosphate -> H+ + ADP + D-Fructose 1,6-bisphosphate in the cytosol. ATP D fructose 6 phosphate 1 phosphotransferase (EC 2.7.1.11), encoded by unknown gene.
- H2O + D-Fructose 1,6-bisphosphate -> Phosphate + D-Fructose 6-phosphate in the cytosol. D Fructose 1 6 bisphosphate 1 phosphohydrolase (EC 3.1.3.11), encoded by Glutamicibacter_sp._S15_bc15__testmultiplegenomes.RAST.CDS.1301.
- D-Fructose 1,6-bisphosphate <-> Dihydroxyacetone phosphate + Glyceraldehyde 3-phosphate in the cytosol. D fructose 1 6 bisphosphate D glyceraldehyde 3 phosphate lyase glycerone phosphate forming (EC 4.1.2.13), encoded by Glutamicibacter_sp._S15_bc15__testmultiplegenomes.RAST.CDS.724.
- Reduced glutathione + Formaldehyde <-> Hydroxymethylglutathione in the cytosol. S hydroxymethylglutathione synthase (EC 4.4.1.22), encoded by unknown gene.
- NAD+ + Hydroxymethylglutathione <-> H+ + NADH + S-Formylglutathione in the cytosol. S hydroxymethylglutathione dehydrogenase (EC 1.-.-.-, 1.1.1.284), encoded by Glutamicibacter_sp._S15_bc15__testmultiplegenomes.RAST.CDS.316.